UDP-N-acetyl-D-glucosamine biosynthesis I in Opitutus sp. GAS368
Subsystem of Opitutus_sp_GAS368 (AuReMe/HoloInteract), a genome-scale metabolic model of Opitutus sp. GAS368. It holds 4 reactions and 4 genes.

reaction | equation | compartment | EC | gene rule | PMID
NAG1P-URIDYLTRANS-RXN: UDP-N-acetylglucosamine diphosphorylase | UTP + N-acetyl-α-D-glucosamine 1-phosphate + H+ => UDP-N-acetyl-α-D-glucosamine + diphosphate | cytosol | - | BLU29_RS01810 | -
PGLUCISOM-RXN: glucose-6-phosphate isomerase | α-D-glucose 6-phosphate <=> β-D-fructofuranose 6-phosphate | cytosol | - | BLU29_RS15975 | -
L-GLN-FRUCT-6-P-AMINOTRANS-RXN: glutamine--fructose-6-phosphate transaminase (isomerizing) | β-D-fructofuranose 6-phosphate + L-glutamine <=> D-glucosamine 6-phosphate + L-glutamate | cytosol | - | BLU29_RS15135 | -
5.4.2.10-RXN: phosphoglucosamine mutase | D-glucosamine 6-phosphate <=> α-D-glucosamine 1-phosphate | cytosol | - | BLU29_RS15625 | -